Path2Models BMID000000140881: Biosynthesis of vancomycin group antibiotics
Organism: Ilyobacter polytropus (strain DSM 2926 / CuHBu1)
1 reaction and 4 genes.
The model assigns no subsystems; reactions are grouped by the KEGG pathway of their KEGG reaction, so a group may be only a fragment of its pathway. Arrows are two-way because the pipeline did not curate directions.

1. dTDPglucose 4,6-hydro-lyase (MNXR5009_i), EC 4.2.1.46
   H2O + dTDP-4-dehydro-6-deoxy-alpha-D-glucose <-> dTDP-alpha-D-glucose  (intracellular)
   Genes: Ilyop_2319 or Ilyop_2749 or MetaCyc_GJ9I_2408_MONOMER or MetaCyc_GJ9I_2842_MONOMER
   KEGG R06513